Pathway: RNA degradation - Alicyclobacillus acidocaldarius subsp. acidocaldarius Tc-4-1
KEGG pathway aad03018
Organism: Alicyclobacillus acidocaldarius subsp. acidocaldarius Tc-4-1 (Prokaryotes > Bacteria > Bacilli > Alicyclobacillus)
The steps and any description are KEGG's general ones. This genome's genes are matched to them by orthology.
Class: Genetic Information Processing > Folding, sorting and degradation

## Genes
  eno (TC41_0716): Phosphopyruvate hydratase [K01689; EC 4.2.1.11]
  pnp (TC41_1380): polyribonucleotide nucleotidyltransferase [K00962; EC 2.7.7.8]
  rnr (TC41_0720): ribonuclease R [K12573; EC 3.1.13.1]
  deaD (TC41_1412): DEAD/DEAH box helicase domain protein [K05592; EC 5.6.2.7]
  rho (TC41_3120): transcription termination factor Rho [K03628]
  TC41_1415: metal dependent phosphohydrolase [K18682; EC 3.1.-.-]
  rnj (TC41_1400): beta-lactamase domain protein [K12574; EC 3.1.-.-]
  TC41_2166: hydrolase of the metallo-beta-lactamase superfamily-like protein [K12574; EC 3.1.-.-]
  pfk (TC41_2256): 6-phosphofructokinase [K00850; EC 2.7.1.11]
  dnaK (TC41_2109): chaperone protein DnaK [K04043]
  groEL (TC41_0505): chaperonin GroEL [K04077; EC 5.6.1.7]
  hfq (TC41_1431): RNA chaperone Hfq [K03666]
  ppk (TC41_2597): Polyphosphate kinase [K00937; EC 2.7.4.1]
